butanol and isobutanol biosynthesis (engineered) in an organism or community that the file does not name
Subsystem of Bl_obeum_A2162 (cumbof/muODE), a genome-scale metabolic model of an organism or community that the file does not name. It holds 3 reactions and 3 genes.

- Pyruvate + TPP + H+ => CO2 + 2-Hydroxyethyl-ThPP in the cytosol. pyruvate:thiamin diphosphate acetaldehydetransferase (decarboxylating) (EC 1.2.4.1), encoded by NZ_DS483518_1_228 and NZ_DS483518_1_229.
- NAD + Glycerol <=> H+ + NADH + D-Glyceraldehyde in the cytosol. Glycerol:NAD+ oxidoreductase (EC 1.1.1.21), no gene assigned.
- H+ + NADH + Butanal <=> NAD + n-Butanol in the cytosol. rxn02527 (EC 1.1.1.-), encoded by NZ_DS483515_1_2.

Genes: NZ_DS483518_1_228, NZ_DS483518_1_229, NZ_DS483515_1_2